Inositol phosphate metabolism - Nostoc sp. PCC 7524
KEGG pathway nop00562
Organism: Nostoc sp. PCC 7524 (Prokaryotes > Bacteria > Cyanobacteriota > Nostoc)
The steps and any description are KEGG's general ones. This genome's genes are matched to them by orthology.
Class: Metabolism > Carbohydrate metabolism

[Reactions]
* 1D-myo-Inositol 3-phosphate => myo-Inositol. 1D-myo-Inositol 3-phosphate + H2O <=> myo-Inositol + Orthophosphate (R01187, EC 3.1.3.25). Catalysed by myo-inositol-1(or 4)-monophosphatase: Nos7524_0351, Nos7524_2503.
* Inositol 1-phosphate => myo-Inositol. Inositol 1-phosphate + H2O <=> myo-Inositol + Orthophosphate (R01185, EC 3.1.3.25). Catalysed by myo-inositol-1(or 4)-monophosphatase: Nos7524_0351, Nos7524_2503.
* Glycerone phosphate => D-Glyceraldehyde 3-phosphate. D-Glyceraldehyde 3-phosphate <=> Glycerone phosphate (R01015, EC 5.3.1.1). Catalysed by triosephosphate isomerase (TIM): Nos7524_5143.
* myo-Inositol 4-phosphate => myo-Inositol. myo-Inositol 4-phosphate + H2O <=> myo-Inositol + Orthophosphate (R01186, EC 3.1.3.25). Catalysed by myo-inositol-1(or 4)-monophosphatase: Nos7524_0351, Nos7524_2503.
* Phytic acid => D-myo-Inositol 1,2,4,5,6-pentakisphosphate. Phytic acid + H2O <=> D-myo-Inositol 1,2,4,5,6-pentakisphosphate + Orthophosphate (R03371, EC 3.1.3.8). Catalysed by 3-phytase: Nos7524_1774, Nos7524_2967.
